# Microbial metabolism in diverse environments - Streptomyces carpaticus SCPM-O-B-9993
KEGG pathway scaf01120
Organism: Streptomyces carpaticus SCPM-O-B-9993 (Prokaryotes > Bacteria > Actinomycetota > Kitasatosporales)
Projected from a reference pathway through KEGG orthologs, so not all of it need apply to this organism.
Only part of this genome's gene assignments is listed here.
Class: Pathway map

[Pentose phosphate pathway, oxidative phase, glucose-6P => ribulose-5P (module M00006, partly present)]
1) beta-D-Glucose 6-phosphate <=> D-Glucono-1,5-lactone 6-phosphate. beta-D-Glucose 6-phosphate + NADP+ <=> D-Glucono-1,5-lactone 6-phosphate + NADPH + H+ (R02736, EC 1.1.1.363, 1.1.1.49). Catalysed by glucose-6-phosphate 1-dehydrogenase: zwf (N0X72_05545). Alternatively: beta-D-Glucose 6-phosphate + NAD+ <=> D-Glucono-1,5-lactone 6-phosphate + NADH + H+ (R10907, EC 1.1.1.363). Catalysed by glucose-6-phosphate 1-dehydrogenase: zwf.
2) D-Glucono-1,5-lactone 6-phosphate <=> 6-Phospho-D-gluconate. Reaction R02035.
3) 6-Phospho-D-gluconate <=> D-Ribulose 5-phosphate. 6-Phospho-D-gluconate + NADP+ <=> D-Ribulose 5-phosphate + CO2 + NADPH + H+ (R01528, EC 1.1.1.44). Catalysed by 6-phosphogluconate dehydrogenase: gnd (N0X72_14730), gndA (N0X72_26700). Alternatively: 6-Phospho-D-gluconate + NAD+ <=> D-Ribulose 5-phosphate + CO2 + NADH + H+ (R10221, EC 1.1.1.343). Catalysed by 6-phosphogluconate dehydrogenase: gnd, gndA.

[Further reactions]
* Phosphoenolpyruvate <=> Oxaloacetate. Orthophosphate + Oxaloacetate <=> H2O + Phosphoenolpyruvate + CO2 (R00345, EC 4.1.1.31). Catalysed by phosphoenolpyruvate carboxylase: ppc (N0X72_10785).
* Succinate <=> Succinyl-CoA. ATP + Succinate + CoA <=> ADP + Orthophosphate + Succinyl-CoA (R00405, EC 6.2.1.5). Catalysed by succinyl-CoA synthetase alpha subunit: sucD (N0X72_18010); succinyl-CoA synthetase beta subunit: sucC (N0X72_18005).
* 2-Oxoglutarate <=> L-Glutamate. L-Glutamate + NADP+ + H2O <=> 2-Oxoglutarate + Ammonia + NADPH + H+ (R00248, EC 1.4.1.13). Catalysed by glutamate synthase (NADPH) large chain: gltB (N0X72_06000).
* 3-Phospho-D-glyceroyl phosphate <=> D-Glyceraldehyde 3-phosphate. D-Glyceraldehyde 3-phosphate + Orthophosphate + NAD+ <=> 3-Phospho-D-glyceroyl phosphate + NADH + H+ (R01061, EC 1.2.1.12). Catalysed by glyceraldehyde 3-phosphate dehydrogenase (phosphorylating): gap (N0X72_05585).
* D-Fructose 1,6-bisphosphate <=> D-Fructose 6-phosphate. D-Fructose 1,6-bisphosphate + H2O <=> D-Fructose 6-phosphate + Orthophosphate (R00762, EC 3.1.3.11). Catalysed by fructose-1,6-bisphosphatase II: glpX (N0X72_18930).
* 5-Aminopentanoate <=> 5-Oxopentanoate. 5-Aminopentanoate + 2-Oxoglutarate <=> 5-Oxopentanoate + L-Glutamate (R02274, EC 2.6.1.48). Catalysed by 4-aminobutyrate aminotransferase / (S)-3-amino-2-methylpropionate transaminase / 5-aminovalerate transaminase: gabT (N0X72_22825).
* Acetate <=> Acetyl-CoA. ATP + Acetate + CoA <=> AMP + Diphosphate + Acetyl-CoA (R00235, EC 6.2.1.1). Catalysed by acetyl-CoA synthetase: acs (N0X72_13555).
* (2S)-Lactyl-2-diphospho-5'-guanosine + 7,8-Didemethyl-8-hydroxy-5-deazariboflavin <=> Coenzyme F420-0. 7,8-Didemethyl-8-hydroxy-5-deazariboflavin + (2S)-Lactyl-2-diphospho-5'-guanosine <=> Coenzyme F420-0 + GMP (R09398, EC 2.7.8.28). Catalysed by LPPG:FO 2-phospho-L-lactate transferase: cofD (N0X72_10215).
* Sulfate <=> Adenylyl sulfate. ATP + Sulfate <=> Diphosphate + Adenylyl sulfate (R00529, EC 2.7.7.4). Catalysed by sulfate adenylyltransferase subunit 2: cysD (N0X72_24095).
* Pyruvate <=> Phosphoenolpyruvate. ATP + Pyruvate <=> ADP + Phosphoenolpyruvate (R00200, EC 2.7.1.40). Catalysed by pyruvate kinase: pyk (N0X72_05930), pyk (N0X72_21680).
* Enolpyruvoyl-2-diphospho-5'-guanosine + 7,8-Didemethyl-8-hydroxy-5-deazariboflavin <=> Dehydro coenzyme F420-0. Enolpyruvoyl-2-diphospho-5'-guanosine + 7,8-Didemethyl-8-hydroxy-5-deazariboflavin <=> GMP + Dehydro coenzyme F420-0 (R12648, EC 2.7.8.28). Catalysed by LPPG:FO 2-phospho-L-lactate transferase: cofD.
* Pyruvate <=> Acetyl-CoA. Pyruvate + CoA + NAD+ <=> Acetyl-CoA + CO2 + NADH + H+ (R00209, EC 1.2.1.104). Catalysed by pyruvate dehydrogenase E1 component: aceE (N0X72_06815), aceE (N0X72_07655); dihydrolipoyl dehydrogenase: lpdA (N0X72_06800), lpdA (N0X72_13090).
* L-Glutamate <=> L-Glutamine. 2 L-Glutamate + NADP+ <=> L-Glutamine + 2-Oxoglutarate + NADPH + H+ (R00114, EC 1.4.1.13). Catalysed by glutamate synthase (NADPH) large chain: gltB.
* 2-Oxoglutarate <=> Succinyl-CoA. 2-Oxoglutarate + CoA + NAD+ <=> Succinyl-CoA + CO2 + NADH + H+ (R08549, EC 1.2.1.105). Catalysed by dihydrolipoyl dehydrogenase: lpdA.
* 4-Aminobutanoate <=> Succinate semialdehyde. 4-Aminobutanoate + 2-Oxoglutarate <=> Succinate semialdehyde + L-Glutamate (R01648, EC 2.6.1.19). Catalysed by 4-aminobutyrate aminotransferase / (S)-3-amino-2-methylpropionate transaminase / 5-aminovalerate transaminase: gabT.
* L-Glutamate <=> L-Glutamyl-tRNA(Glu). tRNA(Glu) + L-Glutamate + ATP <=> L-Glutamyl-tRNA(Glu) + Diphosphate + AMP (R05578, EC 6.1.1.17). Catalysed by glutamyl-tRNA synthetase: gltX (N0X72_22385).
* Uroporphyrinogen III <=> Precorrin 2. 2 S-Adenosyl-L-methionine + Uroporphyrinogen III <=> 2 S-Adenosyl-L-homocysteine + Precorrin 2 (R03194, EC 2.1.1.107). Catalysed by uroporphyrin-III C-methyltransferase / precorrin-2 dehydrogenase / sirohydrochlorin ferrochelatase: cobA (N0X72_03185).
* Precorrin 2 <=> Sirohydrochlorin. Precorrin 2 + NAD+ <=> Sirohydrochlorin + NADH + H+ (R03947, EC 1.3.1.76). Catalysed by uroporphyrin-III C-methyltransferase / precorrin-2 dehydrogenase / sirohydrochlorin ferrochelatase: cobA.
* Isocitrate <=> Glyoxylate. Isocitrate <=> Succinate + Glyoxylate (R00479, EC 4.1.3.1). Catalysed by isocitrate/methylisocitrate lyase: aceA (N0X72_26730).
* Allantoate <=> (S)-Ureidoglycolate + Urea. Allantoate + H2O <=> (S)-Ureidoglycolate + Urea (R02422, EC 3.5.3.4). Catalysed by allantoicase: alc (N0X72_24290).
* O-Phospho-L-serine <=> L-Serine. O-Phospho-L-serine + H2O <=> L-Serine + Orthophosphate (R00582, EC 3.1.3.3). Catalysed by phosphoserine phosphatase: serB (N0X72_05080).
* 2-Deoxy-5-keto-D-gluconic acid <=> 2-Deoxy-5-keto-D-gluconic acid 6-phosphate. 2-Deoxy-5-keto-D-gluconic acid + ATP <=> 2-Deoxy-5-keto-D-gluconic acid 6-phosphate + ADP (R05661, EC 2.7.1.92). Catalysed by 5-dehydro-2-deoxygluconokinase: iolC (N0X72_09740).
* L-Homoserine <=> O-Phospho-L-homoserine. ATP + L-Homoserine <=> ADP + O-Phospho-L-homoserine (R01771, EC 2.7.1.39). Catalysed by homoserine kinase: thrB (N0X72_21225).
* L-Rhamnose <=> L-Rhamnulose (R02437, EC 5.3.1.14). Catalysed by L-rhamnose isomerase / sugar isomerase: rhaI (N0X72_01135).
* O-Phospho-L-serine <=> 3-Phosphonooxypyruvate. O-Phospho-L-serine + 2-Oxoglutarate <=> 3-Phosphonooxypyruvate + L-Glutamate (R04173, EC 2.6.1.52). Catalysed by phosphoserine aminotransferase: serC (N0X72_17325).
* 2,3,4,5-Tetrahydrodipicolinate <=> (2S,4S)-4-Hydroxy-2,3,4,5-tetrahydrodipicolinate. 2,3,4,5-Tetrahydrodipicolinate + NAD+ + H2O <=> (2S,4S)-4-Hydroxy-2,3,4,5-tetrahydrodipicolinate + NADH + H+ (R04198, EC 1.17.1.8). Catalysed by 4-hydroxy-tetrahydrodipicolinate reductase: dapB (N0X72_23125).
* 2,3,4,5-Tetrahydrodipicolinate <=> (2S,4S)-4-Hydroxy-2,3,4,5-tetrahydrodipicolinate. 2,3,4,5-Tetrahydrodipicolinate + NADP+ + H2O <=> (2S,4S)-4-Hydroxy-2,3,4,5-tetrahydrodipicolinate + NADPH + H+ (R04199, EC 1.17.1.8). Catalysed by 4-hydroxy-tetrahydrodipicolinate reductase: dapB.
* 2,3,4,5-Tetrahydrodipicolinate <=> N-Succinyl-2-L-amino-6-oxoheptanedioate. Succinyl-CoA + 2,3,4,5-Tetrahydrodipicolinate + H2O <=> CoA + N-Succinyl-2-L-amino-6-oxoheptanedioate (R04365, EC 2.3.1.117). Catalysed by 2,3,4,5-tetrahydropyridine-2,6-dicarboxylate N-succinyltransferase: dapD (N0X72_05425).

[Other genes on the map]
* prpB (N0X72_21140): methylisocitrate lyase [K03417; EC 4.1.3.30]
